One subsystem of Lactobacillus gasseri MV-22 (Tjmoutinho/Lactobacillus), a genome-scale metabolic model of Lactobacillus gasseri: 4 reactions and 3 genes.
The model file names no subsystems; reactions are grouped by the subsystem or pathway that their identifiers have in BiGG, VMH, KEGG or MetaCyc, so a group may be only a fragment of its pathway.

reaction | equation | compartment | EC | gene rule | PMID
Palmitoyl-CoA:retinol O-acyltransferase | Palmitoyl-CoA + Retinol <-> CoA + Retinol palmitate | cytosol | 2.3.1.76 | 559301_._5_._peg_._1834 or 559301_._5_._peg_._601 | -
Acyl-CoA:retinol O-acyltransferase | Retinol + Acyl-CoA <-> CoA + H+ + Retinyl ester | cytosol | 2.3.1.76 | 559301_._5_._peg_._1834 or 559301_._5_._peg_._601 | -
Retinol:NAD+ oxidoreductase | NAD + Retinol <-> NADH + H+ + Retinal | cytosol | 1.1.1.1, 1.1.1.105 | 559301_._5_._peg_._913 | -
Palmitoyl-CoA:retinol O-acyltransferase | Palmitoyl-CoA + 11-cis-Retinol <-> CoA + 11-cis-Retinyl palmitate | cytosol | 2.3.1.76 | 559301_._5_._peg_._1834 or 559301_._5_._peg_._601 | -

Subsystem: Retinol metabolism